One subsystem of E_coli_iJO1366_cytosolic_SCC (ankueken/SCC), a genome-scale metabolic model of Escherichia coli str. K-12 substr. MG1655: 12 reactions and 9 genes.

- ATP + 5-Phospho-alpha-D-ribose 1-diphosphate -> Diphosphate + 1-(5-Phosphoribosyl)-ATP in the cytosol. ATP phosphoribosyltransferase (EC 2.4.2.17), encoded by hisG.
- H2O + 1-(5-Phosphoribosyl)-ATP -> H+ + Diphosphate + 1-(5-Phosphoribosyl)-AMP in the cytosol. phosphoribosyl-ATP pyrophosphatase (EC 3.6.1.31), encoded by hisI.
- H2O + 1-(5-Phosphoribosyl)-AMP -> 1-(5-Phosphoribosyl)-5-[(5-phosphoribosylamino)methylideneamino]imidazole-4-carboxamide in the cytosol. phosphoribosyl-AMP cyclohydrolase (EC 3.5.4.19), encoded by hisI.
- 1-(5-Phosphoribosyl)-5-[(5-phosphoribosylamino)methylideneamino]imidazole-4-carboxamide -> 5-[(5-phospho-1-deoxyribulos-1-ylamino)methylideneamino]-1-(5-phosphoribosyl)imidazole-4-carboxamide in the cytosol. 1-(5-phosphoribosyl)-5-[(5-phosphoribosylamino)methylideneamino)imidazole-4-carboxamide isomerase (EC 5.3.1.16), encoded by hisA.
- L-Glutamine + 5-[(5-phospho-1-deoxyribulos-1-ylamino)methylideneamino]-1-(5-phosphoribosyl)imidazole-4-carboxamide -> 5-Amino-1-(5-Phospho-D-ribosyl)imidazole-4-carboxamide + D-erythro-1-(Imidazol-4-yl)glycerol 3-phosphate + L-Glutamate + H+ in the cytosol. Imidazole-glycerol-3-phosphate synthase (EC 2.4.2.-, 4.1.3.-, 4.3.2.), encoded by hisH and hisF.
- D-erythro-1-(Imidazol-4-yl)glycerol 3-phosphate -> H2O + 3-(Imidazol-4-yl)-2-oxopropyl phosphate in the cytosol. imidazoleglycerol-phosphate dehydratase (EC 4.2.1.19), encoded by hisB.
- L-Glutamate + 3-(Imidazol-4-yl)-2-oxopropyl phosphate -> 2-Oxoglutarate + L-Histidinol phosphate in the cytosol. histidinol-phosphate transaminase (EC 2.6.1.9), encoded by hisC.
- H2O + L-Histidinol phosphate -> L-Histidinol + Phosphate in the cytosol. histidinol-phosphatase (EC 3.1.3.15), encoded by hisB.
- H2O + L-Histidinol + 2 NAD+ -> 3 H+ + L-Histidine + 2 NADH in the cytosol. histidinol dehydrogenase (EC 1.1.1.23), encoded by hisD.
- 5-[(5-phospho-1-deoxyribulos-1-ylamino)methylideneamino]-1-(5-phosphoribosyl)imidazole-4-carboxamide -> 1-(5-Phosphoribosyl)-5-[(5-phosphoribosylamino)methylideneamino]imidazole-4-carboxamide in the cytosol. 1-(5-phosphoribosyl)-5-[(5-phosphoribosylamino)methylideneamino)imidazole-4-carboxamide isomerase (EC 5.3.1.16), encoded by hisA.
- ATP + alpha-D-Ribose 5-phosphate -> AMP + H+ + 5-Phospho-alpha-D-ribose 1-diphosphate in the cytosol. phosphoribosylpyrophosphate synthetase (EC 2.7.6.1), encoded by prs.
- AMP + H+ + 5-Phospho-alpha-D-ribose 1-diphosphate -> ATP + alpha-D-Ribose 5-phosphate in the cytosol. phosphoribosylpyrophosphate synthetase (EC 2.7.6.1), encoded by prs.

Subsystem: Histidine Metabolism